Terpenoid backbone biosynthesis - Lactococcus lactis subsp. cremoris NZ9000
KEGG pathway lln00900
Organism: Lactococcus lactis subsp. cremoris NZ9000 (Prokaryotes > Bacteria > Bacilli > Lactococcus)
Derived from the reference map by orthology, which does not show that the pathway is active here.
Class: Metabolism > Metabolism of terpenoids and polyketides

## C10-C20 isoprenoid biosynthesis, bacteria (module M00364, complete in this genome)
(1) Dimethylallyl diphosphate + Isopentenyl diphosphate => Geranyl diphosphate. Dimethylallyl diphosphate + Isopentenyl diphosphate <=> Diphosphate + Geranyl diphosphate (R01658, EC 2.5.1.1). Catalysed by geranylgeranyl diphosphate synthase, type II: LLNZ_08710.
(2) Geranyl diphosphate + Isopentenyl diphosphate => trans,trans-Farnesyl diphosphate. Geranyl diphosphate + Isopentenyl diphosphate <=> Diphosphate + trans,trans-Farnesyl diphosphate (R02003, EC 2.5.1.10). Catalysed by geranylgeranyl diphosphate synthase, type II: LLNZ_08710.
(3) trans,trans-Farnesyl diphosphate + Isopentenyl diphosphate => Geranylgeranyl diphosphate. trans,trans-Farnesyl diphosphate + Isopentenyl diphosphate <=> Diphosphate + Geranylgeranyl diphosphate (R02061, EC 2.5.1.29). Catalysed by geranylgeranyl diphosphate synthase, type II: LLNZ_08710.

## C5 isoprenoid biosynthesis, mevalonate pathway (module M00095, partly present)
(1) Acetyl-CoA <=> Acetoacetyl-CoA. 2 Acetyl-CoA <=> CoA + Acetoacetyl-CoA (R00238, EC 2.3.1.9). Catalysed by acetyl-CoA C-acetyltransferase: LLNZ_04785.
(2) Acetoacetyl-CoA + Acetyl-CoA => (S)-3-Hydroxy-3-methylglutaryl-CoA. (S)-3-Hydroxy-3-methylglutaryl-CoA + CoA <=> Acetyl-CoA + H2O + Acetoacetyl-CoA (R01978, EC 2.3.3.10). Catalysed by hydroxymethylglutaryl-CoA synthase: LLNZ_04780.
(3) (S)-3-Hydroxy-3-methylglutaryl-CoA => (R)-Mevalonate. Reaction R02082. No gene is listed for this step.
(4) (R)-Mevalonate => (R)-5-Phosphomevalonate. ATP + (R)-Mevalonate <=> ADP + (R)-5-Phosphomevalonate (R02245, EC 2.7.1.36). Catalysed by mevalonate kinase: LLNZ_02215.
(5) (R)-5-Phosphomevalonate => (R)-5-Diphosphomevalonate. ATP + (R)-5-Phosphomevalonate <=> ADP + (R)-5-Diphosphomevalonate (R03245, EC 2.7.4.2). Catalysed by phosphomevalonate kinase: LLNZ_02225.
(6) (R)-5-Diphosphomevalonate => Isopentenyl diphosphate. ATP + (R)-5-Diphosphomevalonate <=> ADP + Orthophosphate + Isopentenyl diphosphate + CO2 (R01121, EC 4.1.1.33). Catalysed by diphosphomevalonate decarboxylase: LLNZ_02220.
(7) Isopentenyl diphosphate <=> Dimethylallyl diphosphate (R01123, EC 5.3.3.2). Catalysed by isopentenyl-diphosphate Delta-isomerase: LLNZ_02230.

## Further reactions
(S)-3-Hydroxy-3-methylglutaryl-CoA <=> (R)-Mevalonate. (R)-Mevalonate + CoA + 2 NAD+ <=> (S)-3-Hydroxy-3-methylglutaryl-CoA + 2 NADH + 2 H+ (R02081, EC 1.1.1.88). Catalysed by hydroxymethylglutaryl-CoA reductase: LLNZ_04790.
D-Glyceraldehyde 3-phosphate + Pyruvate <=> 1-Deoxy-D-xylulose 5-phosphate. Pyruvate + D-Glyceraldehyde 3-phosphate <=> 1-Deoxy-D-xylulose 5-phosphate + CO2 (R05636, EC 2.2.1.7). Catalysed by 1-deoxy-D-xylulose-5-phosphate synthase: LLNZ_03900.
trans,trans-Farnesyl diphosphate => di-trans,poly-cis-Undecaprenyl diphosphate. trans,trans-Farnesyl diphosphate + 8 Isopentenyl diphosphate <=> di-trans,poly-cis-Undecaprenyl diphosphate + 8 Diphosphate (R06447, EC 2.5.1.31). Catalysed by undecaprenyl diphosphate synthase: LLNZ_12485.

## Modules complete in this genome
C10-C20 isoprenoid biosynthesis, bacteria (M00364)
